Pyruvate metabolism in Ehrlichia chaffeensis str. West Paces
Subsystem of 1249650.3 (emmamglass/PATHGENN), a genome-scale metabolic model of Ehrlichia chaffeensis str. West Paces. It holds 3 reactions and 3 genes.
The model file names no subsystems; reactions are grouped by the subsystem or pathway that their identifiers have in BiGG, VMH, KEGG or MetaCyc, so a group may be only a fragment of its pathway.
The model names genes by KEGG entries, such as ech:ECH_0175. These are probably homologs, not this organism's own genes.

- (R)-S-Lactoylglutathione + H2O ⇌ GSH + D-Lactate + H+ in the cytosol. Glyoxalase Ii (EC 3.1.2.6), encoded by haxi:HAALTHF_35130n.
- NADP + L-Malate ⇌ NADPH + CO2 + Pyruvate in the cytosol. Malate Dehydrogenase (Oxaloacetate Decarboxylating) (Nadp+) (EC 1.1.1.40), encoded by ech:ECH_0175.
- ATP + Phosphate + Pyruvate → PPi + AMP + Phosphoenolpyruvate + 2 H+ in the cytosol. Ppdk (EC 2.7.9.1), encoded by echa:ECHHL_0280.

Genes: haxi:HAALTHF_35130n, echa:ECHHL_0280, ech:ECH_0175